Purine synthesis in Enterococcus faecalis HIP11704
Subsystem of AGORA2 Enterococcus faecalis HIP11704, a genome-scale metabolic model of Enterococcus faecalis HIP11704, version 2.01. It holds 11 reactions and 14 genes.

1. adenylsuccinate lyase, EC 4.3.2.2
   N6-(1,2-Dicarboxyethyl)-AMP ⇌ AMP + Fumarate  (cytosol)
   Genes: (EFHG_RS11450 or WP_002356808.1) or (WP_002356808.1 or EFHG_RS11450)

2. adenylosuccinate lyase, EC 4.3.2.2
   (S)-2-[5-Amino-1-(5-phospho-D-ribosyl)imidazole-4-carboxamido]succinate ⇌ 5-Amino-1-(5-Phospho-D-ribosyl)imidazole-4-carboxamide + Fumarate  (cytosol)
   Genes: (EFHG_RS11450 or WP_002356808.1) or (WP_002356808.1 or EFHG_RS11450)

3. Phosphoribosylaminoimidazolecarboxamide Formyltransferase, EC 2.1.2.3
   10-Formyltetrahydrofolate + 5-Amino-1-(5-Phospho-D-ribosyl)imidazole-4-carboxamide ⇌ 5-Formamido-1-(5-phospho-D-ribosyl)imidazole-4-carboxamide + 5,6,7,8-Tetrahydrofolate  (cytosol)
   Genes: 565646.5.2857_12.peg

4. IMP Cyclohydrolase, EC 2.1.2.3, 3.5.4.10
   H2O + IMP ⇌ 5-Formamido-1-(5-phospho-D-ribosyl)imidazole-4-carboxamide  (cytosol)
   Genes: 565646.5.2857_12.peg

5. Glutamine Phosphoribosyldiphosphate Amidotransferase, EC 2.4.2.14
   L-glutamine + H2O + 5-Phospho-alpha-D-ribose 1-diphosphate → L-glutamate + Diphosphate + 5-Phospho-beta-D-ribosylamine  (cytosol)
   Genes: 565646.5.2854.peg

6. phosphoribosylglycinamide synthetase, EC 6.3.4.13
   ATP + Glycine + 5-Phospho-beta-D-ribosylamine → ADP + N1-(5-Phospho-D-ribosyl)glycinamide + H+ + phosphate  (cytosol)
   Genes: 565646.5.2858.peg

7. phosphoribosylglycinamide formyltransferase, irreversible, EC 2.1.2.2
   10-Formyltetrahydrofolate + N1-(5-Phospho-D-ribosyl)glycinamide → N2-Formyl-N1-(5-phospho-D-ribosyl)glycinamide + H+ + 5,6,7,8-Tetrahydrofolate  (cytosol)
   Genes: 565646.5.2856_3.peg

8. Phosphoribosylformylglycinamidine Synthase, EC 6.3.5.3
   ATP + N2-Formyl-N1-(5-phospho-D-ribosyl)glycinamide + L-glutamine + H2O → ADP + 2-(Formamido)-N1-(5-phospho-D-ribosyl)acetamidine + L-glutamate + H+ + phosphate  (cytosol)
   Genes: 565646.5.2851_7.peg or 565646.5.2852_6.peg or 565646.5.2853_5.peg

9. phosphoribosylaminoimidazole synthase, EC 6.3.3.1
   ATP + 2-(Formamido)-N1-(5-phospho-D-ribosyl)acetamidine → ADP + 5-amino-1-(5-phospho-D-ribosyl)imidazole + 2 H+ + phosphate  (cytosol)
   Genes: 565646.5.2855_8.peg

10. Phosphoribosylaminoimidazole carboxylase, EC 4.1.1.21
   5-amino-1-(5-phospho-D-ribosyl)imidazole + ATP + Bicarbonate → 5-amino-1-(5-phospho-D-ribosyl)imidazole-4-carboxylate + ADP + H+ + phosphate  (cytosol)
   Genes: 565646.5.1145_9.peg or 565646.5.2848_22.peg or 565646.5.2849_9.peg

11. phosphoribosylaminoimidazolesuccinocarboxamide synthase, EC 6.3.2.6
   5-amino-1-(5-phospho-D-ribosyl)imidazole-4-carboxylate + L-aspartate + ATP → (S)-2-[5-Amino-1-(5-phospho-D-ribosyl)imidazole-4-carboxamido]succinate + ADP + H+ + phosphate  (cytosol)
   Genes: 565646.5.2850_10.peg

Genes: EFHG_RS11450, WP_002356808.1, 565646.5.2857_12.peg, 565646.5.1145_9.peg, 565646.5.2848_22.peg, 565646.5.2849_9.peg, 565646.5.2856_3.peg, 565646.5.2854.peg, 565646.5.2858.peg, 565646.5.2855_8.peg, 565646.5.2850_10.peg, 565646.5.2851_7.peg, 565646.5.2852_6.peg, 565646.5.2853_5.peg